Pathway: Ether lipid metabolism - Escherichia coli SMS-3-5 (environmental)
KEGG pathway ecm00565
Organism: Escherichia coli SMS-3-5 (environmental) (Prokaryotes > Bacteria > Enterobacteria > Escherichia)
The steps and any description are KEGG's general ones. This genome's genes are matched to them by orthology.
Class: Metabolism > Lipid metabolism

Reactions:
O-1-Alk-1-enyl-2-acyl-sn-glycero-3-phosphoethanolamine => 1-(1-Alkenyl)-sn-glycero-3-phosphoethanolamine. O-1-Alk-1-enyl-2-acyl-sn-glycero-3-phosphoethanolamine + H2O <=> 1-(1-Alkenyl)-sn-glycero-3-phosphoethanolamine + Carboxylate (R07379, EC 3.1.1.4). Catalysed by phospholipase A1/A2: pldA (EcSMS35_4188).
1-Radyl-2-acyl-sn-glycero-3-phosphocholine => 1-Organyl-2-lyso-sn-glycero-3-phosphocholine. 1-Radyl-2-acyl-sn-glycero-3-phosphocholine + H2O <=> 1-Organyl-2-lyso-sn-glycero-3-phosphocholine + Carboxylate (R07387, EC 3.1.1.4). Catalysed by phospholipase A1/A2: pldA.
